One subsystem of bin_067 (David-Lee86/min-com-choc), a genome-scale metabolic model of an organism or community that the file does not name: 5 reactions and 5 genes.

1. Formate:tetrahydrofolate ligase (ADP-forming)
   a tetrahydrofolate + ATP + formate → an N10-formyltetrahydrofolate + ADP + phosphate  (cytosol)
   Genes: (bin_067_contig4_534852_536270_-) or (bin_067_contig4_536297_536518_-)

2. FORMYLTHFGLUSYNTH-RXN
   an N10-formyltetrahydrofolate + L-glutamate + ATP → an N10-formyltetrahydrofolate + ADP + phosphate  (cytosol)
   Genes: (bin_067_contig4_450338_450850_-) or (bin_067_contig4_450919_451659_-)

3. FPGS
   a tetrahydrofolate + L-glutamate + ATP → a tetrahydrofolate + ADP + phosphate  (cytosol)
   Genes: (bin_067_contig4_450338_450850_-) or (bin_067_contig4_450919_451659_-)

4. 5,10-Methylenetetrahydrofolate:glycine hydroxymethyltransferase
   L-serine + a tetrahydrofolate ⇌ glycine + a 5,10-methylenetetrahydrofolate + H2O  (cytosol)
   Genes: bin_067_contig8_107369_108622_-

5. RXN0-2921
   a 5,10-methylenetetrahydrofolate + L-glutamate + ATP → a 5,10-methylenetetrahydrofolate + ADP + phosphate  (cytosol)
   Genes: (bin_067_contig4_450338_450850_-) or (bin_067_contig4_450919_451659_-)

Subsystem: folate polyglutamylation